A KEGG organism pathway
Organism: Escherichia coli ATCC 8739 (Prokaryotes > Bacteria > Enterobacteria > Escherichia) (part 1 of 3)
Derived from the reference map by orthology, which does not show that the pathway is active here.

[Reaction sequence 1]
Step 1: L-Glutamate <=> L-Glutamyl-tRNA(Glu). tRNA(Glu) + L-Glutamate + ATP <=> L-Glutamyl-tRNA(Glu) + Diphosphate + AMP (R05578, EC 6.1.1.17). Catalysed by glutamyl-tRNA synthetase: EcolC_1272.
Step 2: L-Glutamyl-tRNA(Glu) <=> (S)-4-Amino-5-oxopentanoate. L-Glutamyl-tRNA(Glu) + NADPH + H+ <=> (S)-4-Amino-5-oxopentanoate + tRNA(Glu) + NADP+ (R04109, EC 1.2.1.70). Catalysed by glutamyl-tRNA reductase: EcolC_2416.
Step 3: (S)-4-Amino-5-oxopentanoate <=> 5-Aminolevulinate. 5-Aminolevulinate <=> (S)-4-Amino-5-oxopentanoate (R02272, EC 5.4.3.8). Catalysed by glutamate-1-semialdehyde 2,1-aminomutase: EcolC_3505.
Step 4: 5-Aminolevulinate <=> Porphobilinogen. 2 5-Aminolevulinate <=> Porphobilinogen + 2 H2O (R00036, EC 4.2.1.24). Catalysed by porphobilinogen synthase: EcolC_3259.
Step 5: Porphobilinogen <=> Hydroxymethylbilane. 4 Porphobilinogen + H2O <=> Hydroxymethylbilane + 4 Ammonia (R00084, EC 2.5.1.61). Catalysed by hydroxymethylbilane synthase: EcolC_4202.
Step 6: Hydroxymethylbilane <=> Uroporphyrinogen III. Hydroxymethylbilane <=> Uroporphyrinogen III + H2O (R03165, EC 4.2.1.75). Catalysed by uroporphyrinogen-III synthase: EcolC_4203.
Step 7: Uroporphyrinogen III <=> Coproporphyrinogen III. Uroporphyrinogen III <=> Coproporphyrinogen III + 4 CO2 (R03197, EC 4.1.1.37). Catalysed by uroporphyrinogen decarboxylase: EcolC_4028.
Step 8: Coproporphyrinogen III <=> Protoporphyrinogen IX. Coproporphyrinogen III + Oxygen <=> Protoporphyrinogen IX + 2 CO2 + 2 H2O (R03220, EC 1.3.3.3). Catalysed by coproporphyrinogen III oxidase: EcolC_1243. Alternatively: Coproporphyrinogen III + 2 S-Adenosyl-L-methionine <=> Protoporphyrinogen IX + 2 CO2 + 2 L-Methionine + 2 5'-Deoxyadenosine (R06895, EC 1.3.98.3). Catalysed by oxygen-independent coproporphyrinogen III oxidase: EcolC_4149.
Step 9: Protoporphyrinogen IX <=> Protoporphyrin. Protoporphyrinogen IX + 3 Quinone <=> Protoporphyrin + 3 Hydroquinone (R09489, EC 1.3.5.3). Catalysed by menaquinone-dependent protoporphyrinogen oxidase: EcolC_4160.
Step 10: Protoporphyrin <=> Heme. Protoporphyrin + Fe2+ <=> Heme + 2 H+ (R00310, EC 4.98.1.1). Catalysed by protoporphyrin/coproporphyrin ferrochelatase: EcolC_3141.

[Reaction sequence 2]
Step 1: Pyruvate <=> (S)-2-Acetolactate. (S)-2-Acetolactate + CO2 <=> 2 Pyruvate (R00226, EC 2.2.1.6). Catalysed by acetolactate synthase I/II/III large subunit: EcolC_0028, EcolC_3580, EcolC_4234; acetolactate synthase I/III small subunit: EcolC_0029, EcolC_3579; acetolactate synthase II small subunit: EcolC_4233.
Step 2: (S)-2-Acetolactate <=> 3-Hydroxy-3-methyl-2-oxobutanoic acid (R05071, EC 1.1.1.86). Catalysed by ketol-acid reductoisomerase: EcolC_4228.
Step 3: 3-Hydroxy-3-methyl-2-oxobutanoic acid <=> (R)-2,3-Dihydroxy-3-methylbutanoate. (R)-2,3-Dihydroxy-3-methylbutanoate + NADP+ <=> 3-Hydroxy-3-methyl-2-oxobutanoic acid + NADPH + H+ (R04440, EC 1.1.1.86). Catalysed by ketol-acid reductoisomerase: EcolC_4228.
* Alternative to steps 2-3: (S)-2-Acetolactate => (R)-2,3-Dihydroxy-3-methylbutanoate. (R)-2,3-Dihydroxy-3-methylbutanoate + NADP+ <=> (S)-2-Acetolactate + NADPH + H+ (R04439, EC 1.1.1.86). Catalysed by ketol-acid reductoisomerase: EcolC_4228.
Step 4: (R)-2,3-Dihydroxy-3-methylbutanoate <=> 3-Methyl-2-oxobutanoic acid. (R)-2,3-Dihydroxy-3-methylbutanoate <=> 3-Methyl-2-oxobutanoic acid + H2O (R04441, EC 4.2.1.9). Catalysed by dihydroxy-acid dehydratase: EcolC_4231.
Step 5: 3-Methyl-2-oxobutanoic acid <=> L-Valine. L-Valine + 2-Oxoglutarate <=> 3-Methyl-2-oxobutanoic acid + L-Glutamate (R01214, EC 2.6.1.42). Catalysed by branched-chain amino acid aminotransferase: EcolC_4232.
Step 6: New starting compound: 2-Oxobutanoate <=> (S)-2-Aceto-2-hydroxybutanoate. Pyruvate + 2-Oxobutanoate <=> (S)-2-Aceto-2-hydroxybutanoate + CO2 (R08648, EC 2.2.1.6). Catalysed by acetolactate synthase I/II/III large subunit: EcolC_0028, EcolC_3580, EcolC_4234; acetolactate synthase I/III small subunit: EcolC_0029, EcolC_3579; acetolactate synthase II small subunit: EcolC_4233.
Step 7: (S)-2-Aceto-2-hydroxybutanoate <=> (R)-3-Hydroxy-3-methyl-2-oxopentanoate (R05069, EC 1.1.1.86). Catalysed by ketol-acid reductoisomerase: EcolC_4228.
Step 8: (R)-3-Hydroxy-3-methyl-2-oxopentanoate <=> (R)-2,3-Dihydroxy-3-methylpentanoate. (R)-2,3-Dihydroxy-3-methylpentanoate + NADP+ <=> (R)-3-Hydroxy-3-methyl-2-oxopentanoate + NADPH + H+ (R05068, EC 1.1.1.86). Catalysed by ketol-acid reductoisomerase: EcolC_4228.
Step 9: (R)-2,3-Dihydroxy-3-methylpentanoate <=> (S)-3-Methyl-2-oxopentanoic acid. (R)-2,3-Dihydroxy-3-methylpentanoate <=> (S)-3-Methyl-2-oxopentanoic acid + H2O (R05070, EC 4.2.1.9). Catalysed by dihydroxy-acid dehydratase: EcolC_4231.
Step 10: (S)-3-Methyl-2-oxopentanoic acid <=> L-Isoleucine. L-Isoleucine + 2-Oxoglutarate <=> (S)-3-Methyl-2-oxopentanoic acid + L-Glutamate (R02199, EC 2.6.1.42). Catalysed by branched-chain amino acid aminotransferase: EcolC_4232.

[Reaction sequence 3]
Step 1: 5-Phospho-alpha-D-ribose 1-diphosphate <=> 1-(5-Phospho-D-ribosyl)-ATP. 1-(5-Phospho-D-ribosyl)-ATP + Diphosphate <=> ATP + 5-Phospho-alpha-D-ribose 1-diphosphate (R01071, EC 2.4.2.17). Catalysed by ATP phosphoribosyltransferase: EcolC_1623.
Step 2: 1-(5-Phospho-D-ribosyl)-ATP <=> Phosphoribosyl-AMP. 1-(5-Phospho-D-ribosyl)-ATP + H2O <=> Phosphoribosyl-AMP + Diphosphate (R04035, EC 3.6.1.31). Catalysed by phosphoribosyl-AMP cyclohydrolase / phosphoribosyl-ATP pyrophosphohydrolase: EcolC_1616.
Step 3: Phosphoribosyl-AMP <=> 5-(5-Phospho-D-ribosylaminoformimino)-1-(5-phosphoribosyl)-imidazole-4-carboxamide. Phosphoribosyl-AMP + H2O <=> 5-(5-Phospho-D-ribosylaminoformimino)-1-(5-phosphoribosyl)-imidazole-4-carboxamide (R04037, EC 3.5.4.19). Catalysed by phosphoribosyl-AMP cyclohydrolase / phosphoribosyl-ATP pyrophosphohydrolase: EcolC_1616.
Step 4: 5-(5-Phospho-D-ribosylaminoformimino)-1-(5-phosphoribosyl)-imidazole-4-carboxamide <=> N-(5'-Phospho-D-1'-ribulosylformimino)-5-amino-1-(5''-phospho-D-ribosyl)-4-imidazolecarboxamide (R04640, EC 5.3.1.16). Catalysed by phosphoribosylformimino-5-aminoimidazole carboxamide ribotide isomerase: EcolC_1618.
Step 5: N-(5'-Phospho-D-1'-ribulosylformimino)-5-amino-1-(5''-phospho-D-ribosyl)-4-imidazolecarboxamide <=> D-erythro-1-(Imidazol-4-yl)glycerol 3-phosphate. N-(5'-Phospho-D-1'-ribulosylformimino)-5-amino-1-(5''-phospho-D-ribosyl)-4-imidazolecarboxamide + L-Glutamine <=> D-erythro-1-(Imidazol-4-yl)glycerol 3-phosphate + 1-(5'-Phosphoribosyl)-5-amino-4-imidazolecarboxamide + L-Glutamate (R04558, EC 4.3.2.10). Catalysed by imidazole glycerol-phosphate synthase subunit HisF: EcolC_1617; imidazole glycerol-phosphate synthase subunit HisH: EcolC_1619.
Step 6: D-erythro-1-(Imidazol-4-yl)glycerol 3-phosphate <=> 3-(Imidazol-4-yl)-2-oxopropyl phosphate. D-erythro-1-(Imidazol-4-yl)glycerol 3-phosphate <=> 3-(Imidazol-4-yl)-2-oxopropyl phosphate + H2O (R03457, EC 4.2.1.19). Catalysed by imidazoleglycerol-phosphate dehydratase / histidinol-phosphatase: EcolC_1620.
Step 7: 3-(Imidazol-4-yl)-2-oxopropyl phosphate <=> L-Histidinol phosphate. L-Histidinol phosphate + 2-Oxoglutarate <=> 3-(Imidazol-4-yl)-2-oxopropyl phosphate + L-Glutamate (R03243, EC 2.6.1.9). Catalysed by histidinol-phosphate aminotransferase: EcolC_1621.
Step 8: L-Histidinol phosphate <=> L-Histidinol. L-Histidinol phosphate + H2O <=> L-Histidinol + Orthophosphate (R03013, EC 3.1.3.15). Catalysed by imidazoleglycerol-phosphate dehydratase / histidinol-phosphatase: EcolC_1620.
Step 9: L-Histidinol <=> L-Histidinal. L-Histidinol + NAD+ <=> L-Histidinal + NADH + H+ (R03012, EC 1.1.1.23). Catalysed by histidinol dehydrogenase: EcolC_1622.
Step 10: L-Histidinal <=> L-Histidine. L-Histidinal + H2O + NAD+ <=> L-Histidine + NADH + H+ (R01163, EC 1.1.1.23). Catalysed by histidinol dehydrogenase: EcolC_1622.

[Reaction sequence 4]
Step 1: GTP <=> 2,5-Diamino-6-(5-phospho-D-ribosylamino)pyrimidin-4(3H)-one. GTP + 4 H2O <=> Formate + 2,5-Diamino-6-(5-phospho-D-ribosylamino)pyrimidin-4(3H)-one + 2 Orthophosphate (R00425, EC 3.5.4.25). Catalysed by GTP cyclohydrolase II: EcolC_2349.
Step 2: 2,5-Diamino-6-(5-phospho-D-ribosylamino)pyrimidin-4(3H)-one <=> 5-Amino-6-(5'-phosphoribosylamino)uracil. 2,5-Diamino-6-(5-phospho-D-ribosylamino)pyrimidin-4(3H)-one + H2O <=> 5-Amino-6-(5'-phosphoribosylamino)uracil + Ammonia (R03459, EC 3.5.4.26). Catalysed by diaminohydroxyphosphoribosylaminopyrimidine deaminase / 5-amino-6-(5-phosphoribosylamino)uracil reductase: EcolC_3219.
Step 3: 5-Amino-6-(5'-phosphoribosylamino)uracil <=> 5-Amino-6-(5'-phospho-D-ribitylamino)uracil. 5-Amino-6-(5'-phospho-D-ribitylamino)uracil + NADP+ <=> 5-Amino-6-(5'-phosphoribosylamino)uracil + NADPH + H+ (R03458, EC 1.1.1.193). Catalysed by diaminohydroxyphosphoribosylaminopyrimidine deaminase / 5-amino-6-(5-phosphoribosylamino)uracil reductase: EcolC_3219.
Step 4: 5-Amino-6-(5'-phospho-D-ribitylamino)uracil <=> 5-Amino-6-(1-D-ribitylamino)uracil. 5-Amino-6-(5'-phospho-D-ribitylamino)uracil + H2O <=> 5-Amino-6-(1-D-ribitylamino)uracil + Orthophosphate (R07280, EC 3.1.3.104). Catalysed by FMN hydrolase / 5-amino-6-(5-phospho-D-ribitylamino)uracil phosphatase: EcolC_2798; FMN hydrolase / 5-amino-6-(5-phospho-D-ribitylamino)uracil phosphatase: EcolC_4195.
Step 5: New starting compound: D-Ribulose 5-phosphate <=> L-3,4-Dihydroxybutan-2-one 4-phosphate. D-Ribulose 5-phosphate <=> L-3,4-Dihydroxybutan-2-one 4-phosphate + Formate (R07281, EC 4.1.99.12). Catalysed by 3,4-dihydroxy 2-butanone 4-phosphate synthase: EcolC_0656.
Step 6: 5-Amino-6-(1-D-ribitylamino)uracil + L-3,4-Dihydroxybutan-2-one 4-phosphate <=> 6,7-Dimethyl-8-(D-ribityl)lumazine. 5-Amino-6-(1-D-ribitylamino)uracil + L-3,4-Dihydroxybutan-2-one 4-phosphate <=> 6,7-Dimethyl-8-(D-ribityl)lumazine + 2 H2O + Orthophosphate (R04457, EC 2.5.1.78). Catalysed by 6,7-dimethyl-8-ribityllumazine synthase: EcolC_3218.
Step 7: 6,7-Dimethyl-8-(D-ribityl)lumazine <=> Riboflavin. 2 6,7-Dimethyl-8-(D-ribityl)lumazine <=> Riboflavin + 5-Amino-6-(1-D-ribitylamino)uracil (R00066, EC 2.5.1.9). Catalysed by riboflavin synthase: EcolC_1967.
Step 8: Riboflavin <=> FMN. ATP + Riboflavin <=> ADP + FMN (R00549, EC 2.7.1.26). Catalysed by riboflavin kinase / FMN adenylyltransferase: EcolC_3630.
Step 9: FMN <=> FAD. ATP + FMN <=> Diphosphate + FAD (R00161, EC 2.7.7.2). Catalysed by riboflavin kinase / FMN adenylyltransferase: EcolC_3630.

[Reaction sequence 5]
Step 1: Chorismate <=> Isochorismate (R01717, EC 5.4.4.2). Catalysed by isochorismate synthase: EcolC_3051; menaquinone-specific isochorismate synthase: EcolC_1383.
Step 2: Isochorismate <=> 2-Succinyl-5-enolpyruvyl-6-hydroxy-3-cyclohexene-1-carboxylate. Isochorismate + 2-Oxoglutarate <=> 2-Succinyl-5-enolpyruvyl-6-hydroxy-3-cyclohexene-1-carboxylate + CO2 (R08165, EC 2.2.1.9). Catalysed by 2-succinyl-5-enolpyruvyl-6-hydroxy-3-cyclohexene-1-carboxylate synthase: EcolC_1384.
Step 3: 2-Succinyl-5-enolpyruvyl-6-hydroxy-3-cyclohexene-1-carboxylate <=> (1R,6R)-6-Hydroxy-2-succinylcyclohexa-2,4-diene-1-carboxylate. 2-Succinyl-5-enolpyruvyl-6-hydroxy-3-cyclohexene-1-carboxylate <=> (1R,6R)-6-Hydroxy-2-succinylcyclohexa-2,4-diene-1-carboxylate + Pyruvate (R08166, EC 4.2.99.20). Catalysed by 2-succinyl-6-hydroxy-2,4-cyclohexadiene-1-carboxylate synthase: EcolC_1385.
Step 4: (1R,6R)-6-Hydroxy-2-succinylcyclohexa-2,4-diene-1-carboxylate <=> 2-Succinylbenzoate. 2-Succinylbenzoate + H2O <=> (1R,6R)-6-Hydroxy-2-succinylcyclohexa-2,4-diene-1-carboxylate (R04031, EC 4.2.1.113). Catalysed by o-succinylbenzoate synthase: EcolC_1387.
Step 5: 2-Succinylbenzoate <=> 2-Succinylbenzoyl-CoA. ATP + 2-Succinylbenzoate + CoA <=> AMP + Diphosphate + 2-Succinylbenzoyl-CoA (R04030, EC 6.2.1.26). Catalysed by o-succinylbenzoate---CoA ligase: EcolC_1388.
Step 6: 2-Succinylbenzoyl-CoA <=> 1,4-Dihydroxy-2-naphthoyl-CoA. 2-Succinylbenzoyl-CoA <=> 1,4-Dihydroxy-2-naphthoyl-CoA + H2O (R07263, EC 4.1.3.36). Catalysed by naphthoate synthase: EcolC_1386.
Step 7: 1,4-Dihydroxy-2-naphthoyl-CoA <=> 1,4-Dihydroxy-2-naphthoate. 1,4-Dihydroxy-2-naphthoyl-CoA + H2O <=> 1,4-Dihydroxy-2-naphthoate + CoA (R07262, EC 3.1.2.28). Catalysed by 1,4-dihydroxy-2-naphthoyl-CoA hydrolase: EcolC_1945.
Step 8: 1,4-Dihydroxy-2-naphthoate + all-trans-Polyprenyl diphosphate <=> Demethylmenaquinol. all-trans-Polyprenyl diphosphate + 1,4-Dihydroxy-2-naphthoate <=> Demethylmenaquinol + Diphosphate + CO2 (R10757, EC 2.5.1.74). Catalysed by 1,4-dihydroxy-2-naphthoate polyprenyltransferase: EcolC_4088.
Step 9: Demethylmenaquinol <=> Menaquinol. Demethylmenaquinol + S-Adenosyl-L-methionine <=> Menaquinol + S-Adenosyl-L-homocysteine (R09736, EC 2.1.1.163). Catalysed by demethylmenaquinone methyltransferase / 2-methoxy-6-polyprenyl-1,4-benzoquinol methylase: EcolC_4175.

[Reaction sequence 6]
Step 1: Chorismate <=> 4-Hydroxybenzoate. 4-Hydroxybenzoate + Pyruvate <=> Chorismate (R01302, EC 4.1.3.40). Catalysed by chorismate lyase: EcolC_3989.
Step 2: 4-Hydroxybenzoate + all-trans-Polyprenyl diphosphate <=> 4-Hydroxy-3-polyprenylbenzoate. all-trans-Polyprenyl diphosphate + 4-Hydroxybenzoate <=> 4-Hydroxy-3-polyprenylbenzoate + Diphosphate (R05000, EC 2.5.1.39). Catalysed by 4-hydroxybenzoate polyprenyltransferase: EcolC_3988.
Step 3: 4-Hydroxy-3-polyprenylbenzoate <=> 2-Polyprenylphenol. 2-Polyprenylphenol + CO2 <=> 4-Hydroxy-3-polyprenylbenzoate (R04985, EC 4.1.1.98). Catalysed by 4-hydroxy-3-polyprenylbenzoate decarboxylase: EcolC_4167; flavin prenyltransferase: EcolC_1341.
Step 4: 2-Polyprenylphenol <=> 2-Polyprenyl-6-hydroxyphenol. 2-Polyprenylphenol + NADPH + H+ + Oxygen <=> 2-Polyprenyl-6-hydroxyphenol + NADP+ + H2O (R08768, EC 1.14.13.240). Catalysed by 2-polyprenylphenol 6-hydroxylase: EcolC_0803.
Step 5: 2-Polyprenyl-6-hydroxyphenol <=> 2-Polyprenyl-6-methoxyphenol. 2-Polyprenyl-6-hydroxyphenol + S-Adenosyl-L-methionine <=> 2-Polyprenyl-6-methoxyphenol + S-Adenosyl-L-homocysteine (R08769, EC 2.1.1.222). Catalysed by 2-polyprenyl-6-hydroxyphenyl methylase / 3-demethylubiquinone-9 3-methyltransferase: EcolC_1419.
Step 6: 2-Polyprenyl-6-methoxyphenol <=> 2-Methoxy-6-all-trans-polyprenyl-1,4-benzoquinol. 2-Polyprenyl-6-methoxyphenol + Oxygen <=> 2-Methoxy-6-all-trans-polyprenyl-1,4-benzoquinol + H2O (R12658, EC 1.14.13.-). Catalysed by 2-octaprenyl-6-methoxyphenol hydroxylase: EcolC_0802.
Step 7: 2-Methoxy-6-all-trans-polyprenyl-1,4-benzoquinol <=> 5-Methoxy-2-methyl-3-(all-trans-polyprenyl)benzene-1,4-diol. S-Adenosyl-L-methionine + 2-Methoxy-6-all-trans-polyprenyl-1,4-benzoquinol <=> S-Adenosyl-L-homocysteine + 5-Methoxy-2-methyl-3-(all-trans-polyprenyl)benzene-1,4-diol (R09737, EC 2.1.1.201). Catalysed by demethylmenaquinone methyltransferase / 2-methoxy-6-polyprenyl-1,4-benzoquinol methylase: EcolC_4175.
Step 8: 5-Methoxy-2-methyl-3-(all-trans-polyprenyl)benzene-1,4-diol <=> 3-Demethylubiquinol. 5-Methoxy-2-methyl-3-(all-trans-polyprenyl)benzene-1,4-diol + Reduced acceptor + Oxygen <=> 3-Demethylubiquinol + Acceptor + H2O (R12067, EC 1.14.99.60). Catalysed by 3-demethoxyubiquinol 3-hydroxylase: EcolC_2983.
Step 9: 3-Demethylubiquinol <=> Ubiquinol. S-Adenosyl-L-methionine + 3-Demethylubiquinol <=> S-Adenosyl-L-homocysteine + Ubiquinol (R12657, EC 2.1.1.64). Catalysed by 2-polyprenyl-6-hydroxyphenyl methylase / 3-demethylubiquinone-9 3-methyltransferase: EcolC_1419.

[Reaction sequence 7]
Step 1: D-Glyceraldehyde 3-phosphate + Pyruvate <=> 1-Deoxy-D-xylulose 5-phosphate. Pyruvate + D-Glyceraldehyde 3-phosphate <=> 1-Deoxy-D-xylulose 5-phosphate + CO2 (R05636, EC 2.2.1.7). Catalysed by 1-deoxy-D-xylulose-5-phosphate synthase: EcolC_3213.
Step 2: 1-Deoxy-D-xylulose 5-phosphate <=> 2-C-Methyl-D-erythritol 4-phosphate. 2-C-Methyl-D-erythritol 4-phosphate + NADP+ <=> 1-Deoxy-D-xylulose 5-phosphate + NADPH + H+ (R05688, EC 1.1.1.267). Catalysed by 1-deoxy-D-xylulose-5-phosphate reductoisomerase: EcolC_3487.
Step 3: 2-C-Methyl-D-erythritol 4-phosphate <=> 4-(Cytidine 5'-diphospho)-2-C-methyl-D-erythritol. 2-C-Methyl-D-erythritol 4-phosphate + CTP <=> 4-(Cytidine 5'-diphospho)-2-C-methyl-D-erythritol + Diphosphate (R05633, EC 2.7.7.60). Catalysed by 2-C-methyl-D-erythritol 4-phosphate cytidylyltransferase: EcolC_0965.
Step 4: 4-(Cytidine 5'-diphospho)-2-C-methyl-D-erythritol <=> 2-Phospho-4-(cytidine 5'-diphospho)-2-C-methyl-D-erythritol. 4-(Cytidine 5'-diphospho)-2-C-methyl-D-erythritol + ATP <=> 2-Phospho-4-(cytidine 5'-diphospho)-2-C-methyl-D-erythritol + ADP (R05634, EC 2.7.1.148). Catalysed by 4-diphosphocytidyl-2-C-methyl-D-erythritol kinase: EcolC_2418.
Step 5: 2-Phospho-4-(cytidine 5'-diphospho)-2-C-methyl-D-erythritol <=> 2-C-Methyl-D-erythritol 2,4-cyclodiphosphate. 2-Phospho-4-(cytidine 5'-diphospho)-2-C-methyl-D-erythritol <=> 2-C-Methyl-D-erythritol 2,4-cyclodiphosphate + CMP (R05637, EC 4.6.1.12). Catalysed by 2-C-methyl-D-erythritol 2,4-cyclodiphosphate synthase: EcolC_0966.
Step 6: 2-C-Methyl-D-erythritol 2,4-cyclodiphosphate <=> 1-Hydroxy-2-methyl-2-butenyl 4-diphosphate. 2-C-Methyl-D-erythritol 2,4-cyclodiphosphate + 2 Reduced ferredoxin <=> 1-Hydroxy-2-methyl-2-butenyl 4-diphosphate + H2O + 2 Oxidized ferredoxin (R08689, EC 1.17.7.1). Catalysed by (E)-4-hydroxy-3-methylbut-2-enyl-diphosphate synthase: EcolC_1162. Alternatively: 1-Hydroxy-2-methyl-2-butenyl 4-diphosphate + H2O + Oxidized flavodoxin <=> 2-C-Methyl-D-erythritol 2,4-cyclodiphosphate + Reduced flavodoxin (R10859, EC 1.17.7.3). Catalysed by (E)-4-hydroxy-3-methylbut-2-enyl-diphosphate synthase: EcolC_1162.
Step 7: 1-Hydroxy-2-methyl-2-butenyl 4-diphosphate <=> Isopentenyl diphosphate. 1-Hydroxy-2-methyl-2-butenyl 4-diphosphate + 2 Reduced ferredoxin + 2 H+ <=> Isopentenyl diphosphate + 2 Oxidized ferredoxin + H2O (R05884, EC 1.17.7.4). Catalysed by 4-hydroxy-3-methylbut-2-en-1-yl diphosphate reductase: EcolC_3626.
Step 8: Isopentenyl diphosphate <=> Dimethylallyl diphosphate (R01123, EC 5.3.3.2). Catalysed by isopentenyl-diphosphate Delta-isomerase: EcolC_0820.

[Reaction sequence 8]
Step 1: L-Glutamyl-tRNA(Glu) <=> (S)-4-Amino-5-oxopentanoate. Reaction R04109 (EcolC_2416), as in step 2 of reaction sequence 1.
Step 2: (S)-4-Amino-5-oxopentanoate <=> 5-Aminolevulinate. Reaction R02272 (EcolC_3505), as in step 3 of reaction sequence 1.
Step 3: 5-Aminolevulinate <=> Porphobilinogen. Reaction R00036 (EcolC_3259), as in step 4 of reaction sequence 1.
Step 4: Porphobilinogen <=> Hydroxymethylbilane. Reaction R00084 (EcolC_4202), as in step 5 of reaction sequence 1.
Step 5: Hydroxymethylbilane <=> Uroporphyrinogen III. Reaction R03165 (EcolC_4203), as in step 6 of reaction sequence 1.
Step 6: Uroporphyrinogen III <=> Precorrin 2. 2 S-Adenosyl-L-methionine + Uroporphyrinogen III <=> 2 S-Adenosyl-L-homocysteine + Precorrin 2 (R03194, EC 2.1.1.107). Catalysed by uroporphyrin-III C-methyltransferase / precorrin-2 dehydrogenase / sirohydrochlorin ferrochelatase: EcolC_0344; uroporphyrin-III C-methyltransferase: EcolC_4204.
Step 7: Precorrin 2 <=> Sirohydrochlorin. Precorrin 2 + NAD+ <=> Sirohydrochlorin + NADH + H+ (R03947, EC 1.3.1.76). Catalysed by uroporphyrin-III C-methyltransferase / precorrin-2 dehydrogenase / sirohydrochlorin ferrochelatase: EcolC_0344.
Step 8: Sirohydrochlorin <=> Siroheme. Siroheme + 2 H+ <=> Fe2+ + Sirohydrochlorin (R02864, EC 4.99.1.4). Catalysed by uroporphyrin-III C-methyltransferase / precorrin-2 dehydrogenase / sirohydrochlorin ferrochelatase: EcolC_0344.

[Reaction sequence 9]
Step 1: Chorismate <=> 4-Hydroxybenzoate. Reaction R01302 (EcolC_3989), as in step 1 of reaction sequence 6.
Step 2: 4-Hydroxybenzoate + all-trans-Polyprenyl diphosphate <=> 4-Hydroxy-3-polyprenylbenzoate. Reaction R05000 (EcolC_3988), as in step 2 of reaction sequence 6.
Step 3: 4-Hydroxy-3-polyprenylbenzoate <=> 2-Polyprenylphenol. Reaction R04985 (EcolC_4167, EcolC_1341), as in step 3 of reaction sequence 6.
Step 4: 2-Polyprenylphenol <=> 2-Polyprenyl-6-hydroxyphenol. 2-Polyprenylphenol + Prephenate + Acceptor <=> 2-Polyprenyl-6-hydroxyphenol + Phenylpyruvate + CO2 + Reduced acceptor (R13439, EC 1.97.1.15). Catalysed by 2-(all-trans-polyprenyl)phenol 6-hydroxylase (prephenate) UbiU: EcolC_0540; 2-(all-trans-polyprenyl)phenol 6-hydroxylase (prephenate) UbiV: EcolC_0539.
Step 5: 2-Polyprenyl-6-hydroxyphenol <=> 2-Polyprenyl-6-methoxyphenol. Reaction R08769 (EcolC_1419), as in step 5 of reaction sequence 6.
Step 6: 2-Polyprenyl-6-methoxyphenol <=> 2-Methoxy-6-all-trans-polyprenyl-1,4-benzoquinol. 2-Polyprenyl-6-methoxyphenol + Prephenate + Acceptor <=> 2-Methoxy-6-all-trans-polyprenyl-1,4-benzoquinol + Phenylpyruvate + CO2 + Reduced acceptor (R13440, EC 1.97.1.15). Catalysed by 2-(all-trans-polyprenyl)phenol 6-hydroxylase (prephenate) UbiU: EcolC_0540; 2-(all-trans-polyprenyl)phenol 6-hydroxylase (prephenate) UbiV: EcolC_0539.
Step 7: 2-Methoxy-6-all-trans-polyprenyl-1,4-benzoquinol <=> 5-Methoxy-2-methyl-3-(all-trans-polyprenyl)benzene-1,4-diol. Reaction R09737 (EcolC_4175), as in step 7 of reaction sequence 6.
Step 8: 5-Methoxy-2-methyl-3-(all-trans-polyprenyl)benzene-1,4-diol <=> 3-Demethylubiquinol. 5-Methoxy-2-methyl-3-(all-trans-polyprenyl)benzene-1,4-diol + Prephenate + Acceptor <=> 3-Demethylubiquinol + Phenylpyruvate + CO2 + Reduced acceptor (R13441, EC 1.97.1.15). Catalysed by 2-(all-trans-polyprenyl)phenol 6-hydroxylase (prephenate) UbiU: EcolC_0540; 2-(all-trans-polyprenyl)phenol 6-hydroxylase (prephenate) UbiV: EcolC_0539.
Step 9: 3-Demethylubiquinol <=> Ubiquinol. Reaction R12657 (EcolC_1419), as in step 9 of reaction sequence 6.

[Reaction sequence 10]
Step 1: Phosphoenolpyruvate + D-Erythrose 4-phosphate <=> 2-Dehydro-3-deoxy-D-arabino-heptonate 7-phosphate. Phosphoenolpyruvate + D-Erythrose 4-phosphate + H2O <=> 2-Dehydro-3-deoxy-D-arabino-heptonate 7-phosphate + Orthophosphate (R01826, EC 2.5.1.54). Catalysed by 3-deoxy-7-phosphoheptulonate synthase: EcolC_1082, EcolC_1927, EcolC_2908.
Step 2: 2-Dehydro-3-deoxy-D-arabino-heptonate 7-phosphate <=> 3-Dehydroquinate. 2-Dehydro-3-deoxy-D-arabino-heptonate 7-phosphate <=> 3-Dehydroquinate + Orthophosphate (R03083, EC 4.2.3.4). Catalysed by 3-dehydroquinate synthase: EcolC_0324.
Step 3: 3-Dehydroquinate <=> 3-Dehydroshikimate. 3-Dehydroquinate <=> 3-Dehydroshikimate + H2O (R03084, EC 4.2.1.10). Catalysed by 3-dehydroquinate dehydratase I: EcolC_1938.
Step 4: 3-Dehydroshikimate <=> Shikimate. Shikimate + NADP+ <=> 3-Dehydroshikimate + NADPH + H+ (R02413, EC 1.1.1.25, 1.1.1.282). Catalysed by shikimate dehydrogenase: EcolC_0432; quinate/shikimate dehydrogenase: EcolC_1939.
Step 5: Shikimate <=> Shikimate 3-phosphate. ATP + Shikimate <=> ADP + Shikimate 3-phosphate (R02412, EC 2.7.1.71). Catalysed by shikimate kinase: EcolC_0323, EcolC_3244.
Step 6: Shikimate 3-phosphate <=> 5-O-(1-Carboxyvinyl)-3-phosphoshikimate. Phosphoenolpyruvate + Shikimate 3-phosphate <=> Orthophosphate + 5-O-(1-Carboxyvinyl)-3-phosphoshikimate (R03460, EC 2.5.1.19). Catalysed by 3-phosphoshikimate 1-carboxyvinyltransferase: EcolC_2688.
Step 7: 5-O-(1-Carboxyvinyl)-3-phosphoshikimate <=> Chorismate. 5-O-(1-Carboxyvinyl)-3-phosphoshikimate <=> Chorismate + Orthophosphate (R01714, EC 4.2.3.5). Catalysed by chorismate synthase: EcolC_1323.

[Reaction sequence 11]
Step 1: Chorismate <=> Anthranilate. Chorismate + Ammonia <=> Anthranilate + Pyruvate + H2O (R00985, EC 4.1.3.27). Catalysed by anthranilate synthase component I: EcolC_2363; anthranilate synthase/phosphoribosyltransferase: EcolC_2364. Alternatively: Chorismate + L-Glutamine <=> Anthranilate + Pyruvate + L-Glutamate (R00986, EC 4.1.3.27). Catalysed by anthranilate synthase component I: EcolC_2363; anthranilate synthase/phosphoribosyltransferase: EcolC_2364.
Step 2: Anthranilate <=> N-(5-Phospho-D-ribosyl)anthranilate. N-(5-Phospho-D-ribosyl)anthranilate + Diphosphate <=> Anthranilate + 5-Phospho-alpha-D-ribose 1-diphosphate (R01073, EC 2.4.2.18). Catalysed by anthranilate synthase/phosphoribosyltransferase: EcolC_2364.
Step 3: N-(5-Phospho-D-ribosyl)anthranilate <=> 1-(2-Carboxyphenylamino)-1-deoxy-D-ribulose 5-phosphate (R03509, EC 5.3.1.24). Catalysed by indole-3-glycerol phosphate synthase / phosphoribosylanthranilate isomerase: EcolC_2365.
Step 4: 1-(2-Carboxyphenylamino)-1-deoxy-D-ribulose 5-phosphate <=> Indoleglycerol phosphate. 1-(2-Carboxyphenylamino)-1-deoxy-D-ribulose 5-phosphate <=> Indoleglycerol phosphate + CO2 + H2O (R03508, EC 4.1.1.48). Catalysed by indole-3-glycerol phosphate synthase / phosphoribosylanthranilate isomerase: EcolC_2365.
Step 5: Indoleglycerol phosphate <=> L-Tryptophan. L-Serine + Indoleglycerol phosphate <=> L-Tryptophan + D-Glyceraldehyde 3-phosphate + H2O (R02722, EC 4.2.1.20). Catalysed by tryptophan synthase alpha chain: EcolC_2367; tryptophan synthase beta chain: EcolC_2366.

[Reaction sequence 12]
Step 1: Acetyl-CoA + Oxaloacetate <=> Citrate. Citrate + CoA <=> Acetyl-CoA + H2O + Oxaloacetate (R00351, EC 2.3.3.1, 2.3.3.5). Catalysed by citrate synthase: EcolC_2935; 2-methylcitrate synthase: EcolC_3292.
Step 2: Citrate <=> cis-Aconitate. Citrate <=> cis-Aconitate + H2O (R01325, EC 4.2.1.3). Catalysed by aconitate hydratase 2 / 2-methylisocitrate dehydratase: EcolC_3541; aconitate hydratase A / 2-methylisocitrate dehydratase: EcolC_2350.
Step 3: cis-Aconitate <=> Isocitrate. Isocitrate <=> cis-Aconitate + H2O (R01900, EC 4.2.1.3). Catalysed by aconitate hydratase 2 / 2-methylisocitrate dehydratase: EcolC_3541; aconitate hydratase A / 2-methylisocitrate dehydratase: EcolC_2350.
Step 4: Isocitrate <=> Glyoxylate. Isocitrate <=> Succinate + Glyoxylate (R00479, EC 4.1.3.1). Catalysed by isocitrate/methylisocitrate lyase: EcolC_4015.
Step 5: Acetyl-CoA + Glyoxylate <=> (S)-Malate. (S)-Malate + CoA <=> Acetyl-CoA + H2O + Glyoxylate (R00472, EC 2.3.3.9). Catalysed by malate synthase: EcolC_0725, EcolC_4016.
Step 6: (S)-Malate <=> Oxaloacetate. (S)-Malate + NAD+ <=> Oxaloacetate + NADH + H+ (R00342, EC 1.1.1.37). Catalysed by malate dehydrogenase: EcolC_0470.

[Reaction sequence 13]
Step 1: L-Aspartate <=> 4-Phospho-L-aspartate. ATP + L-Aspartate <=> ADP + 4-Phospho-L-aspartate (R00480, EC 2.7.2.4). Catalysed by aspartate kinase: EcolC_4006; bifunctional aspartokinase / homoserine dehydrogenase 1: EcolC_3653; bifunctional aspartokinase / homoserine dehydrogenase 2: EcolC_4075.
Step 2: 4-Phospho-L-aspartate <=> L-Aspartate 4-semialdehyde. L-Aspartate 4-semialdehyde + Orthophosphate + NADP+ <=> 4-Phospho-L-aspartate + NADPH + H+ (R02291, EC 1.2.1.11). Catalysed by aspartate-semialdehyde dehydrogenase: EcolC_0279.
Step 3: L-Aspartate 4-semialdehyde <=> L-Homoserine. L-Homoserine + NAD+ <=> L-Aspartate 4-semialdehyde + NADH + H+ (R01773, EC 1.1.1.3). Catalysed by bifunctional aspartokinase / homoserine dehydrogenase 1: EcolC_3653; bifunctional aspartokinase / homoserine dehydrogenase 2: EcolC_4075. Alternatively: L-Homoserine + NADP+ <=> L-Aspartate 4-semialdehyde + NADPH + H+ (R01775, EC 1.1.1.3). Catalysed by bifunctional aspartokinase / homoserine dehydrogenase 1: EcolC_3653; bifunctional aspartokinase / homoserine dehydrogenase 2: EcolC_4075.
Step 4: L-Homoserine <=> O-Phospho-L-homoserine. ATP + L-Homoserine <=> ADP + O-Phospho-L-homoserine (R01771, EC 2.7.1.39). Catalysed by homoserine kinase: EcolC_3652.
Step 5: O-Phospho-L-homoserine <=> L-Threonine. O-Phospho-L-homoserine + H2O <=> L-Threonine + Orthophosphate (R01466, EC 4.2.3.1). Catalysed by threonine synthase: EcolC_3651.

Name of this pathway: Biosynthesis of secondary metabolites - Escherichia coli ATCC 8739
KEGG pathway ecl01110
Class: Pathway map
